One subsystem of Milne2011 - Genome-scale metabolic network of Clostridium beijerinckii (iCB925) (MathCancer/PhysiCell), a genome-scale metabolic model of an organism or community that the file does not name: 23 reactions and 47 genes.
The model file names no subsystems; reactions are grouped by the subsystem or pathway that their identifiers have in BiGG, VMH, KEGG or MetaCyc, so a group may be only a fragment of its pathway.

1. 4ABZex
   4abz [extracellular] + h [extracellular] → 4abz [cytoplasm] + h [cytoplasm]

2. Transfer of acetyl-coa from the cytoplasm to the cell wall compartment
   4ohbut + accoa → 4hbcoa + ac  (cytoplasm)
   Genes: Cbei_2103

3. ACex
   ac [cytoplasm] + h [cytoplasm] → ac [extracellular] + h [extracellular]

4. ACETONEex
   acetone [cytoplasm] → acetone [extracellular]

5. BUTOHex
   butoh [cytoplasm] → butoh [extracellular]

6. BUTex
   but [cytoplasm] + h [cytoplasm] → but [extracellular] + h [extracellular]

7. CO2ex
   co2 [cytoplasm] → co2 [extracellular]

8. ETOHex
   etoh [cytoplasm] → etoh [extracellular]

9. D-glucose transport via ABC system, EC 3.6.3.17
   atp [cytoplasm] + glc-D [extracellular] + h2o [cytoplasm] → adp [cytoplasm] + glc-D [cytoplasm] + h [cytoplasm] + pi [cytoplasm]

10. D-glucose transport via PEP:Pyr PTS
   glc-D [extracellular] + pep [cytoplasm] → g6p [cytoplasm] + pyr [cytoplasm]
   Genes: Cbei_3768 or Cbei_3772 or Cbei_4533 or Cbei_4706 or Cbei_4804 or Cbei_4838 or Cbei_4977 or Cbei_5017 or Cbei_5019 or (Cbei_4982 and Cbei_4983)

11. H2Oex
   h2o [extracellular] ⇌ h2o [cytoplasm]

12. H2ex
   h2 [cytoplasm] → h2 [extracellular]

13. Habc
   adp [cytoplasm] + 3 h [extracellular] + pi [cytoplasm] → atp [cytoplasm] + h2o [cytoplasm] + 2 h [cytoplasm]

14. Hex
   h [extracellular] → h [cytoplasm]
   Genes: Cbei_1594 or Cbei_4273 or Cbei_4831

15. LAC2ex
   h [cytoplasm] + lac-L [cytoplasm] → h [extracellular] + lac-L [extracellular]

16. NH42ex
   nh4 [extracellular] → nh4 [cytoplasm]

17. NH4ex
   h [cytoplasm] + 2 nh4 [extracellular] → h [extracellular] + 2 nh4 [cytoplasm]

18. PI2ex
   h [extracellular] + pi [extracellular] → h [cytoplasm] + pi [cytoplasm]

19. Phosphate transport via ABC system, EC 3.6.3.27
   atp [cytoplasm] + h2o [cytoplasm] + pi [extracellular] → adp [cytoplasm] + h [cytoplasm] + 2 pi [cytoplasm]
   Genes: Cbei_1127 or (Cbei_1128 and Cbei_1129 and Cbei_1130)

20. PIex
   pi [extracellular] → pi [cytoplasm]
   Genes: Cbei_1775

21. SO4abc
   atp [cytoplasm] + h2o [cytoplasm] + so4 [extracellular] → adp [cytoplasm] + h [cytoplasm] + pi [cytoplasm] + so4 [cytoplasm]
   Genes: Cbei_4193 or Cbei_4194 or Cbei_0604 or Cbei_0877 or Cbei_1038 or Cbei_1941 or Cbei_2091 or Cbei_3332 or Cbei_0614 or Cbei_0615 or Cbei_0935 or Cbei_1039 or Cbei_1939 or Cbei_1940 or Cbei_2090 or Cbei_3333 or Cbei_0606 or Cbei_0610 or Cbei_0934 or Cbei_1040 or Cbei_1938 or Cbei_2089 or Cbei_3331 or (Cbei_4190 and Cbei_4191 and Cbei_4192)

22. SO4ex
   so4 [extracellular] → so4 [cytoplasm]
   Genes: Cbei_5036

23. SUCCex
   h [cytoplasm] + succ [cytoplasm] → h [extracellular] + succ [extracellular]

Genes: Cbei_2103, Cbei_3768, Cbei_3772, Cbei_4533, Cbei_4706, Cbei_4804, Cbei_4838, Cbei_4977, Cbei_5017, Cbei_5019, Cbei_4982, Cbei_4983, Cbei_1594, Cbei_4273, Cbei_4831, Cbei_1127, Cbei_1128, Cbei_1129, Cbei_1130, Cbei_1775, Cbei_4193, Cbei_4194, Cbei_0604, Cbei_0877, Cbei_1038, Cbei_1941, Cbei_2091, Cbei_3332, Cbei_0614, Cbei_0615, Cbei_0935, Cbei_1039, Cbei_1939, Cbei_1940, Cbei_2090, Cbei_3333, Cbei_0606, Cbei_0610, Cbei_0934, Cbei_1040, Cbei_1938, Cbei_2089, Cbei_3331, Cbei_4190, Cbei_4191, Cbei_4192, Cbei_5036

Subsystem: Transport